One subsystem of KEGG-3 (Salb-GEM), a genome-scale metabolic model of Streptomyces albus J1074: 6 reactions and 25 genes.

1. L-lysine carboxy-lyase (cadaverine-forming), EC 4.1.1.18
   L-Lysine ⇌ CO2 + Cadaverine  (system)
   Genes: WP_003946882.1
   Note: Included by getKEGGModelFromOrganism (using HMMs)

2. L-Phenylalanine:2-oxoglutarate aminotransferase, EC 2.6.1.1, 2.6.1.5, 2.6.1.9, 2.6.1.57
   2-Oxoglutarate + L-Phenylalanine ⇌ L-Glutamate + Phenylpyruvate  (system)
   Genes: WP_003948665.1 or WP_003949184.1 or WP_015508032.1 or WP_003949442.1 or WP_015508069.1
   Note: Included by getKEGGModelFromOrganism (using HMMs)

3. pseudotropine:NADP+ 3-oxidoreductase, EC 1.1.1.206
   NADP+ + Tropine ⇌ NADPH + H+ + Tropinone  (system)
   Genes: WP_003952293.1 or WP_003947246.1 or WP_003951438.1 or WP_015506940.1 or WP_003951344.1 or WP_003948717.1 or WP_003947377.1 or WP_003946894.1 or WP_003951752.1 or WP_015506942.1 or WP_003947886.1 or WP_015506850.1 or WP_003947914.1 or WP_003950303.1 or WP_003946506.1 or WP_003951993.1 or WP_003946893.1
   Note: Included by getKEGGModelFromOrganism (using HMMs)

4. L-Hyoscyamine,2-oxoglytarate:oxygen oxidoreductase ((6S)-hydroxylating), EC 1.14.11.11
   Oxygen + 2-Oxoglutarate + L-Hyoscyamine ⇌ CO2 + Succinate + (6S)-Hydroxyhyoscyamine  (system)
   Genes: WP_003950303.1 or WP_003948818.1
   Note: Included by getKEGGModelFromOrganism (using HMMs)

5. senecionine,NADPH:oxygen oxidoreductase (N-oxide-forming), EC 1.14.13.101
   NADPH + Oxygen + H+ + Senecionine → H2O + NADP+ + Senecionine N-oxide  (system)
   Genes: WP_003947806.1
   Note: Included by getKEGGModelFromOrganism (using HMMs)

6. (E)-cinnamoyl-CoA:(R)-phenyllactate CoA-transferase, EC 2.8.3.17
   Phenyllactate + (E)-Cinnamoyl-CoA → trans-Cinnamate + (R)-Phenyllactyl-CoA  (system)
   Genes: WP_003947806.1
   Note: Included by getKEGGModelFromOrganism (using HMMs)

Subsystem: Tropane, piperidine and pyridine alkaloid biosynthesis